# Cardiolipin Biosynthesis CL(i-13:0/15:0/i-22:0/25:0) (SMP0232938)

Organism: Homo sapiens
Category: Metabolite Pathway / Metabolic

## Summary
Cardiolipin (CL) is an important component of the inner mitochondrial membrane where it constitutes about 20% of the total lipid composition. It is essential for the optimal function of numerous enzymes that are involved in mitochondrial energy metabolism (Wikipedia). Cardiolipin biosynthesis occurs mainly in the mitochondria, but there also exists an alternative synthesis route for CDP-diacylglycerol that takes place in the endoplasmic reticulum. This second route may supplement this pathway. All membrane-localized enzymes are coloured dark green in the image. First, dihydroxyacetone phosphate (or glycerone phosphate) from glycolysis is used by the cytosolic enzyme glycerol-3-phosphate dehydrogenase [NAD(+)] to synthesize sn-glycerol 3-phosphate. Second, the mitochondrial outer membrane enzyme glycerol-3-phosphate acyltransferase esterifies an acyl-group to the sn-1 position of sn-glycerol 3-phosphate to form 1-acyl-sn-glycerol 3-phosphate (lysophosphatidic acid or LPA). Third, the enzyme 1-acyl-sn-glycerol-3-phosphate acyltransferase converts LPA into phosphatidic acid (PA or 1,2-diacyl-sn-glycerol 3-phosphate) by esterifying an acyl-group to the sn-2 position of the glycerol backbone. PA is then transferred to the inner mitochondrial membrane to continue cardiolipin synthesis. Fourth, magnesium-dependent phosphatidate cytidylyltransferase catalyzes the conversion of PA into CDP-diacylglycerol. Fifth, CDP-diacylglycerol--glycerol-3-phosphate 3-phosphatidyltransferase synthesizes phosphatidylglycerophosphate (PGP). Sixth, phosphatidylglycerophosphatase and protein-tyrosine phosphatase dephosphorylates PGP to form phosphatidylglycerol (PG). Last, cardiolipin synthase catalyzes the synthesis of cardiolipin by transferring a phosphatidyl group from a second CDP-diacylglycerol to PG. It requires a divalent metal cation cofactor.

## Reactions among these elements
1. Dihydroxyacetone phosphate + NADH => Glycerol 3-phosphate + NAD; enzyme: Glycerol-3-phosphate dehydrogenase [NAD(+)], cytoplasmic (GPD1)
2. Isotridecanoyl-CoA + Glycerol 3-phosphate => Coenzyme A + LysoPA(i-13:0/0:0); enzyme: Glycerol-3-phosphate acyltransferase (GPAM)

## Proteins
Glycerol-3-phosphate dehydrogenase [NAD(+)], cytoplasmic (GPD1, P21695); 1-Acyl-sn-glycerol-3-phosphate acyltransferase epsilon (AGPAT5, Q9NUQ2); Phosphatidate cytidylyltransferase 2 (CDS2, O95674); CDP-diacylglycerol--glycerol-3-phosphate 3-phosphatidyltransferase, mitochondrial (PGS1, Q32NB8); Phosphatidylglycerophosphatase and protein-tyrosine phosphatase 1 (PTPMT1, Q8WUK0); Cardiolipin synthase (CRLS1, Q9UJA2); Glycerol-3-phosphate acyltransferase

## Genes in the diagram
GPAM

## Metabolites
Coenzyme A; Cytidine monophosphate; Cytidine triphosphate; Dihydroxyacetone phosphate; Glycerol 3-phosphate; Hydrogen Ion; Isotridecanoyl-CoA; LysoPA(i-13:0/0:0); NAD; NADH; Pentadecanoyl-CoA; PG(16:0/16:0); Phosphate; Pyrophosphate; Water

## References
PMID 16678169, PMID 21173190, PMID 22409430, PMID 18238778, PMID 24549054, PMID 7772607, PMID 14702039, PMID 17974005